A KEGG organism pathway
Organism: Sphingomonas daechungensis (Prokaryotes > Bacteria > Alphaproteobacteria > Sphingomonas)
The steps and any description are KEGG's general ones. This genome's genes are matched to them by orthology.
Only part of this genome's gene assignments is listed here.

[Reaction sequence 1]
(1) L-Glutamate => gamma-L-Glutamyl-L-cysteine. ATP + L-Glutamate + L-Cysteine <=> ADP + Orthophosphate + gamma-L-Glutamyl-L-cysteine (R00894, EC 6.3.2.2). Catalysed by glutamate---cysteine ligase: H9L15_03115.
(2) gamma-L-Glutamyl-L-cysteine => Glutathione. ATP + gamma-L-Glutamyl-L-cysteine + Glycine <=> ADP + Orthophosphate + Glutathione (R00497, EC 6.3.2.3). Catalysed by glutathione synthase: gshB (H9L15_00355).

[Reaction sequence 2 (genes listed for only part of it)]
(1) GTP => Formamidopyrimidine nucleoside triphosphate. GTP + H2O <=> Formamidopyrimidine nucleoside triphosphate (R00428, EC 3.5.4.16). Catalysed by GTP cyclohydrolase IA: folE (H9L15_01730).
(2) Formamidopyrimidine nucleoside triphosphate => 2,5-Diaminopyrimidine nucleoside triphosphate. Formamidopyrimidine nucleoside triphosphate + H2O <=> 2,5-Diaminopyrimidine nucleoside triphosphate + Formate (R05046, EC 3.5.4.16). Catalysed by GTP cyclohydrolase IA: folE.
(3) 2,5-Diaminopyrimidine nucleoside triphosphate <=> 2,5-Diamino-6-(5'-triphosphoryl-3',4'-trihydroxy-2'-oxopentyl)-amino-4-oxopyrimidine (R05048, EC 3.5.4.16). Catalysed by GTP cyclohydrolase IA: folE.
(4) 2,5-Diamino-6-(5'-triphosphoryl-3',4'-trihydroxy-2'-oxopentyl)-amino-4-oxopyrimidine => 7,8-Dihydroneopterin 3'-triphosphate. 7,8-Dihydroneopterin 3'-triphosphate + H2O <=> 2,5-Diamino-6-(5'-triphosphoryl-3',4'-trihydroxy-2'-oxopentyl)-amino-4-oxopyrimidine (R04639, EC 3.5.4.16). Catalysed by GTP cyclohydrolase IA: folE.
(5) 7,8-Dihydroneopterin 3'-triphosphate => Dihydroneopterin phosphate. Reaction R04638.
(6) Dihydroneopterin phosphate => 7,8-Dihydroneopterin. Reaction R04621.
- Alternative to steps 5-6: 7,8-Dihydroneopterin 3'-triphosphate => 7,8-Dihydroneopterin. 7,8-Dihydroneopterin 3'-triphosphate + 3 H2O <=> 7,8-Dihydroneopterin + 3 Orthophosphate (R04620, EC 3.1.3.1). Catalysed by alkaline phosphatase D: H9L15_02205.
(7) 7,8-Dihydroneopterin => 6-(Hydroxymethyl)-7,8-dihydropterin. 7,8-Dihydroneopterin <=> Glycolaldehyde + 6-(Hydroxymethyl)-7,8-dihydropterin (R03504, EC 4.1.2.25). Catalysed by 7,8-dihydroneopterin aldolase/epimerase/oxygenase: H9L15_00490.
(8) 6-(Hydroxymethyl)-7,8-dihydropterin => 6-Hydroxymethyl-7,8-dihydropterin diphosphate. Reaction R03503.
(9) From the product of step 7: 6-(Hydroxymethyl)-7,8-dihydropterin => Dihydropteroate. 6-(Hydroxymethyl)-7,8-dihydropterin + 4-Aminobenzoate <=> Dihydropteroate + H2O (R03066, EC 2.5.1.15). Catalysed by dihydropteroate synthase: folP (H9L15_00460).
(10) From the product of step 8: 6-Hydroxymethyl-7,8-dihydropterin diphosphate => Dihydropteroate. 6-Hydroxymethyl-7,8-dihydropterin diphosphate + 4-Aminobenzoate <=> Diphosphate + Dihydropteroate (R03067, EC 2.5.1.15). Catalysed by dihydropteroate synthase: folP.
(11) Dihydropteroate => Dihydrofolate. ATP + Dihydropteroate + L-Glutamate <=> ADP + Orthophosphate + Dihydrofolate (R02237, EC 6.3.2.12, 6.3.2.17). Catalysed by dihydrofolate synthase / folylpolyglutamate synthase: H9L15_13550.
(12) Dihydrofolate <=> Tetrahydrofolate. Tetrahydrofolate + NAD+ <=> Dihydrofolate + NADH + H+ (R00936, EC 1.5.1.3). Catalysed by dihydrofolate reductase: H9L15_02405. Alternatively: Tetrahydrofolate + NADP+ <=> Dihydrofolate + NADPH + H+ (R00939, EC 1.5.1.3). Catalysed by dihydrofolate reductase: H9L15_02405.

[Reaction sequence 3 (genes listed for only part of it)]
(1) Malonyl-[acyl-carrier protein] => Malonyl-[acp] methyl ester. Reaction R09543.
(2) Malonyl-[acp] methyl ester => 3-Ketoglutaryl-[acp] methyl ester. Malonyl-[acp] methyl ester + Malonyl-[acyl-carrier protein] <=> 3-Ketoglutaryl-[acp] methyl ester + CO2 + Acyl-carrier protein (R10115, EC 2.3.1.179). Catalysed by 3-oxoacyl-[acyl-carrier-protein] synthase II: fabF (H9L15_00285).
(3) 3-Ketoglutaryl-[acp] methyl ester => 3-Hydroxyglutaryl-[acp] methyl ester. 3-Ketoglutaryl-[acp] methyl ester + NADPH + H+ <=> 3-Hydroxyglutaryl-[acp] methyl ester + NADP+ (R10116, EC 1.1.1.100). Catalysed by 3-oxoacyl-[acyl-carrier protein] reductase: H9L15_04035, fabG (H9L15_12945).
(4) 3-Hydroxyglutaryl-[acp] methyl ester => Enoylglutaryl-[acp] methyl ester. Reaction R10117.
(5) Enoylglutaryl-[acp] methyl ester => Glutaryl-[acp] methyl ester. Enoylglutaryl-[acp] methyl ester + NADPH + H+ <=> Glutaryl-[acp] methyl ester + NADP+ (R10118, EC 1.3.1.10). Catalysed by enoyl-[acyl-carrier protein] reductase I: fabI (H9L15_15405).
(6) Glutaryl-[acp] methyl ester => 3-Ketopimeloyl-[acp] methyl ester. Glutaryl-[acp] methyl ester + Malonyl-[acyl-carrier protein] <=> 3-Ketopimeloyl-[acp] methyl ester + CO2 + Acyl-carrier protein (R10119, EC 2.3.1.179). Catalysed by 3-oxoacyl-[acyl-carrier-protein] synthase II: fabF.
(7) 3-Ketopimeloyl-[acp] methyl ester => 3-Hydroxypimeloyl-[acp] methyl ester. 3-Ketopimeloyl-[acp] methyl ester + NADPH + H+ <=> 3-Hydroxypimeloyl-[acp] methyl ester + NADP+ (R10120, EC 1.1.1.100). Catalysed by 3-oxoacyl-[acyl-carrier protein] reductase: H9L15_04035, fabG.
(8) 3-Hydroxypimeloyl-[acp] methyl ester => Enoylpimeloyl-[acp] methyl ester. Reaction R10121.
(9) Enoylpimeloyl-[acp] methyl ester => Pimeloyl-[acyl-carrier protein] methyl ester. Enoylpimeloyl-[acp] methyl ester + NADPH + H+ <=> Pimeloyl-[acyl-carrier protein] methyl ester + NADP+ (R10122, EC 1.3.1.10). Catalysed by enoyl-[acyl-carrier protein] reductase I: fabI.
(10) Pimeloyl-[acyl-carrier protein] methyl ester => Pimeloyl-[acyl-carrier protein]. Reaction R09725.

[Reaction sequence 4 (genes listed for only part of it)]
(1) L-Glutamyl-tRNA(Glu) => (S)-4-Amino-5-oxopentanoate. Reaction R04109.
(2) (S)-4-Amino-5-oxopentanoate => 5-Aminolevulinate. Reaction R02272.
(3) 5-Aminolevulinate => Porphobilinogen. 2 5-Aminolevulinate <=> Porphobilinogen + 2 H2O (R00036, EC 4.2.1.24). Catalysed by porphobilinogen synthase: hemB (H9L15_02105).
(4) Porphobilinogen => Hydroxymethylbilane. Reaction R00084.
(5) Hydroxymethylbilane => Uroporphyrinogen III. Hydroxymethylbilane <=> Uroporphyrinogen III + H2O (R03165, EC 4.2.1.75). Catalysed by uroporphyrinogen-III synthase: H9L15_06610.
(6) Uroporphyrinogen III => Precorrin 2. 2 S-Adenosyl-L-methionine + Uroporphyrinogen III <=> 2 S-Adenosyl-L-homocysteine + Precorrin 2 (R03194, EC 2.1.1.107). Catalysed by uroporphyrin-III C-methyltransferase / precorrin-2 dehydrogenase / sirohydrochlorin ferrochelatase: cobA (H9L15_01075).
(7) Precorrin 2 => Sirohydrochlorin. Precorrin 2 + NAD+ <=> Sirohydrochlorin + NADH + H+ (R03947, EC 1.3.1.76). Catalysed by uroporphyrin-III C-methyltransferase / precorrin-2 dehydrogenase / sirohydrochlorin ferrochelatase: cobA.
(8) Sirohydrochlorin => Siroheme. Siroheme + 2 H+ <=> Fe2+ + Sirohydrochlorin (R02864, EC 4.99.1.4). Catalysed by uroporphyrin-III C-methyltransferase / precorrin-2 dehydrogenase / sirohydrochlorin ferrochelatase: cobA.

[Reaction sequence 5 (genes listed for only part of it)]
(1) Glycine => 5-Aminolevulinate. Succinyl-CoA + Glycine <=> 5-Aminolevulinate + CoA + CO2 (R00830, EC 2.3.1.37). Catalysed by 5-aminolevulinate synthase: hemA (H9L15_08950).
(2) 5-Aminolevulinate => Porphobilinogen. Reaction R00036 (hemB), as in step 3 of reaction sequence 4.
(3) Porphobilinogen => Hydroxymethylbilane. Reaction R00084.
(4) Hydroxymethylbilane => Uroporphyrinogen III. Reaction R03165 (H9L15_06610), as in step 5 of reaction sequence 4.
(5) Uroporphyrinogen III => Coproporphyrinogen III. Uroporphyrinogen III <=> Coproporphyrinogen III + 4 CO2 (R03197, EC 4.1.1.37). Catalysed by uroporphyrinogen decarboxylase: H9L15_06260.
(6) Coproporphyrinogen III => Protoporphyrinogen IX. Reaction R03220.
(7) Protoporphyrinogen IX => Protoporphyrin. Reaction R03222.
(8) Protoporphyrin => Heme. Reaction R00310.

[Reaction sequence 6 (genes listed for only part of it)]
(1) IMP => N6-(1,2-Dicarboxyethyl)-AMP. GTP + IMP + L-Aspartate <=> GDP + Orthophosphate + N6-(1,2-Dicarboxyethyl)-AMP (R01135, EC 6.3.4.4). Catalysed by adenylosuccinate synthase: H9L15_15395.
(2) N6-(1,2-Dicarboxyethyl)-AMP => AMP. N6-(1,2-Dicarboxyethyl)-AMP <=> Fumarate + AMP (R01083, EC 4.3.2.2). Catalysed by adenylosuccinate lyase: H9L15_12975.
(3) AMP => ADP. Reaction R00127 or R00333.
(4) ADP => ATP. ATP + NDP <=> ADP + Nucleoside triphosphate (R00331, EC 2.7.4.6). Catalysed by nucleoside-diphosphate kinase: ndk (H9L15_09640).

[Reaction sequence 7 (genes listed for only part of it)]
(1) UMP <=> UDP. ATP + UMP <=> ADP + UDP (R00158, EC 2.7.4.22). Catalysed by uridylate kinase: H9L15_10330.
(2) UDP <=> UTP. ATP + UDP <=> ADP + UTP (R00156, EC 2.7.4.6). Catalysed by nucleoside-diphosphate kinase: ndk.
(3) UTP => CTP. Reaction R00571 or R00573.
(4) CTP <=> CDP. ATP + CDP <=> ADP + CTP (R00570, EC 2.7.4.6). Catalysed by nucleoside-diphosphate kinase: ndk.

[Reaction sequence 8 (genes listed for only part of it)]
(1) Tetrahydrofolate => 5,10-Methylenetetrahydrofolate. 5,10-Methylenetetrahydrofolate + Glycine + H2O <=> Tetrahydrofolate + L-Serine (R00945, EC 2.1.2.1). Catalysed by glycine hydroxymethyltransferase: H9L15_08915.
(2) 5,10-Methylenetetrahydrofolate <=> 5,10-Methenyltetrahydrofolate. 5,10-Methylenetetrahydrofolate + NADP+ <=> 5,10-Methenyltetrahydrofolate + NADPH (R01220, EC 1.5.1.5). Catalysed by methylenetetrahydrofolate dehydrogenase (NADP+) / methenyltetrahydrofolate cyclohydrolase: folD (H9L15_06805).
(3) 5,10-Methenyltetrahydrofolate <=> 10-Formyltetrahydrofolate. 5,10-Methenyltetrahydrofolate + H2O <=> 10-Formyltetrahydrofolate + H+ (R01655, EC 3.5.4.9). Catalysed by methylenetetrahydrofolate dehydrogenase (NADP+) / methenyltetrahydrofolate cyclohydrolase: folD.
(4) 10-Formyltetrahydrofolate => Tetrahydrofolate. Reaction R00943.

[Reaction sequence 9 (genes listed for only part of it)]
(1) L-Valine <=> 3-Methyl-2-oxobutanoic acid. L-Valine + 2-Oxoglutarate <=> 3-Methyl-2-oxobutanoic acid + L-Glutamate (R01214, EC 2.6.1.42). Catalysed by branched-chain amino acid aminotransferase: H9L15_12175.
(2) 3-Methyl-2-oxobutanoic acid => 2-Dehydropantoate. Reaction R01226.
(3) 2-Dehydropantoate => (R)-Pantoate. (R)-Pantoate + NADP+ <=> 2-Dehydropantoate + NADPH + H+ (R02472, EC 1.1.1.169). Catalysed by 2-dehydropantoate 2-reductase: H9L15_03175, H9L15_03180.
(4) New starting compound: L-Aspartate => beta-Alanine. Reaction R00489.
(5) (R)-Pantoate + beta-Alanine => Pantothenate. ATP + (R)-Pantoate + beta-Alanine <=> AMP + Diphosphate + Pantothenate (R02473, EC 6.3.2.1). Catalysed by pantoate--beta-alanine ligase: H9L15_08365.

[Reaction sequence 10 (genes listed for only part of it)]
(1) Pantothenate => D-4'-Phosphopantothenate. ATP + Pantothenate <=> ADP + D-4'-Phosphopantothenate (R03018, EC 2.7.1.33). Catalysed by type III pantothenate kinase: H9L15_09350.
(2) D-4'-Phosphopantothenate => (R)-4'-Phosphopantothenoyl-L-cysteine. Reaction R04230 or R04231.
(3) (R)-4'-Phosphopantothenoyl-L-cysteine => Pantetheine 4'-phosphate. Reaction R03269.
(4) Pantetheine 4'-phosphate => Dephospho-CoA. ATP + Pantetheine 4'-phosphate <=> Diphosphate + Dephospho-CoA (R03035, EC 2.7.7.3). Catalysed by pantetheine-phosphate adenylyltransferase: coaD (H9L15_01420).
(5) Dephospho-CoA => CoA. ATP + Dephospho-CoA <=> ADP + CoA (R00130, EC 2.7.1.24). Catalysed by dephospho-CoA kinase: H9L15_06250.

[Reaction sequence 11 (genes listed for only part of it)]
(1) Glycine + NAD+ => ADP-5-ethyl-4-methylthiazole-2-carboxylate. Reaction R12026.
(2) ADP-5-ethyl-4-methylthiazole-2-carboxylate => 2-(2-Carboxy-4-methylthiazol-5-yl)ethyl phosphate. Reaction R10711.
(3) New starting compound: Aminoimidazole ribotide => 4-Amino-2-methyl-5-(phosphooxymethyl)pyrimidine. Reaction R03472.
(4) 4-Amino-2-methyl-5-(phosphooxymethyl)pyrimidine => 4-Amino-5-hydroxymethyl-2-methylpyrimidine diphosphate. ATP + 4-Amino-2-methyl-5-(phosphooxymethyl)pyrimidine <=> ADP + 4-Amino-5-hydroxymethyl-2-methylpyrimidine diphosphate (R04509, EC 2.7.4.7). Catalysed by hydroxymethylpyrimidine/phosphomethylpyrimidine kinase: thiD (H9L15_11865).
(5) 4-Amino-5-hydroxymethyl-2-methylpyrimidine diphosphate + 2-(2-Carboxy-4-methylthiazol-5-yl)ethyl phosphate => Thiamin monophosphate. 4-Amino-5-hydroxymethyl-2-methylpyrimidine diphosphate + 2-(2-Carboxy-4-methylthiazol-5-yl)ethyl phosphate <=> Thiamin monophosphate + Diphosphate + CO2 (R10712, EC 2.5.1.3). Catalysed by thiamine-phosphate pyrophosphorylase: H9L15_06340, thiE (H9L15_09225).
(6) Thiamin monophosphate => Thiamin diphosphate. ATP + Thiamin monophosphate <=> ADP + Thiamin diphosphate (R00617, EC 2.7.4.16). Catalysed by thiamine-monophosphate kinase: thiL (H9L15_07190).

[Further reactions]
- Hydrogenobyrinate a,c diamide => Cob(II)yrinate a,c diamide. Hydrogenobyrinate a,c diamide + Cobalt ion + ATP + H2O <=> Cob(II)yrinate a,c diamide + Orthophosphate + ADP + H+ (R05227, EC 6.6.1.2). Catalysed by cobaltochelatase CobS: cobS (H9L15_07330).
- L-Glutamate => L-Glutamyl-tRNA(Glu). tRNA(Glu) + L-Glutamate + ATP <=> L-Glutamyl-tRNA(Glu) + Diphosphate + AMP (R05578, EC 6.1.1.17). Catalysed by glutamyl-tRNA synthetase: H9L15_06060.
- GTP => 2,5-Diamino-6-(5-phospho-D-ribosylamino)pyrimidin-4(3H)-one. GTP + 4 H2O <=> Formate + 2,5-Diamino-6-(5-phospho-D-ribosylamino)pyrimidin-4(3H)-one + 2 Orthophosphate (R00425, EC 3.5.4.25). Catalysed by GTP cyclohydrolase II: ribA (H9L15_06560); 3,4-dihydroxy 2-butanone 4-phosphate synthase / GTP cyclohydrolase II: ribB (H9L15_06030).
- D-Ribulose 5-phosphate => L-3,4-Dihydroxybutan-2-one 4-phosphate. D-Ribulose 5-phosphate <=> L-3,4-Dihydroxybutan-2-one 4-phosphate + Formate (R07281, EC 4.1.99.12). Catalysed by 3,4-dihydroxy 2-butanone 4-phosphate synthase / GTP cyclohydrolase II: ribB.
- 5-Amino-6-(1-D-ribitylamino)uracil + L-3,4-Dihydroxybutan-2-one 4-phosphate => 6,7-Dimethyl-8-(D-ribityl)lumazine. 5-Amino-6-(1-D-ribitylamino)uracil + L-3,4-Dihydroxybutan-2-one 4-phosphate <=> 6,7-Dimethyl-8-(D-ribityl)lumazine + 2 H2O + Orthophosphate (R04457, EC 2.5.1.78). Catalysed by 6,7-dimethyl-8-ribityllumazine synthase: H9L15_06025.
- 6,7-Dimethyl-8-(D-ribityl)lumazine => Riboflavin. 2 6,7-Dimethyl-8-(D-ribityl)lumazine <=> Riboflavin + 5-Amino-6-(1-D-ribitylamino)uracil (R00066, EC 2.5.1.9). Catalysed by riboflavin synthase: H9L15_06035.
- 1-Deoxy-D-xylulose 5-phosphate + Iminoglycine + Thiocarboxy-[sulfur-carrier protein] => 2-[(2R,5Z)-2-Carboxy-4-methylthiazol-5(2H)-ylidene]ethyl phosphate. 1-Deoxy-D-xylulose 5-phosphate + Iminoglycine + Thiocarboxy-[sulfur-carrier protein] <=> 2-[(2R,5Z)-2-Carboxy-4-methylthiazol-5(2H)-ylidene]ethyl phosphate + Sulfur-carrier protein + 2 H2O (R10247, EC 2.8.1.10). Catalysed by thiazole synthase: H9L15_13900.
- Demethylmenaquinol => Menaquinol. Demethylmenaquinol + S-Adenosyl-L-methionine <=> Menaquinol + S-Adenosyl-L-homocysteine (R09736, EC 2.1.1.163). Catalysed by demethylmenaquinone methyltransferase / 2-methoxy-6-polyprenyl-1,4-benzoquinol methylase: H9L15_09005.
- 2-Methoxy-6-all-trans-polyprenyl-1,4-benzoquinol => 5-Methoxy-2-methyl-3-(all-trans-polyprenyl)benzene-1,4-diol. S-Adenosyl-L-methionine + 2-Methoxy-6-all-trans-polyprenyl-1,4-benzoquinol <=> S-Adenosyl-L-homocysteine + 5-Methoxy-2-methyl-3-(all-trans-polyprenyl)benzene-1,4-diol (R09737, EC 2.1.1.201). Catalysed by demethylmenaquinone methyltransferase / 2-methoxy-6-polyprenyl-1,4-benzoquinol methylase: H9L15_09005.
- 5-Methoxy-2-methyl-3-(all-trans-polyprenyl)benzene-1,4-diol => 3-Demethylubiquinol. 5-Methoxy-2-methyl-3-(all-trans-polyprenyl)benzene-1,4-diol + Reduced acceptor + Oxygen <=> 3-Demethylubiquinol + Acceptor + H2O (R12067, EC 1.14.99.60). Catalysed by 3-demethoxyubiquinol 3-hydroxylase: H9L15_03900.
- Cob(II)yrinate a,c diamide => Adenosyl cobyrinate a,c diamide. 2 ATP + 2 Cob(II)yrinate a,c diamide + [Reduced NADPH---hemoprotein reductase] <=> 2 Triphosphate + 2 Adenosyl cobyrinate a,c diamide + [Oxidized NADPH---hemoprotein reductase] (R12184, EC 2.5.1.17). Catalysed by cob(I)alamin adenosyltransferase: H9L15_06830.
- L-Tryptophan => L-Formylkynurenine. L-Tryptophan + Oxygen <=> L-Formylkynurenine (R00678, EC 1.13.11.11). Catalysed by tryptophan 2,3-dioxygenase: H9L15_05975.
- D-Glucose 1-phosphate => UDP-glucose. UTP + D-Glucose 1-phosphate <=> Diphosphate + UDP-glucose (R00289, EC 2.7.7.9). Catalysed by UTP--glucose-1-phosphate uridylyltransferase: H9L15_06855.
- L-Gulonate => L-Gulono-1,4-lactone. L-Gulono-1,4-lactone + H2O <=> L-Gulonate (R02933, EC 3.1.1.17). Catalysed by gluconolactonase: H9L15_07465, H9L15_07470.
- O-Phospho-4-hydroxy-L-threonine => 2-Amino-3-oxo-4-phosphonooxybutyrate. O-Phospho-4-hydroxy-L-threonine + NAD+ <=> 2-Amino-3-oxo-4-phosphonooxybutyrate + NADH + H+ (R05681, EC 1.1.1.262). Catalysed by 4-hydroxythreonine-4-phosphate dehydrogenase: pdxA (H9L15_09615).
- 2-Amino-3-oxo-4-phosphonooxybutyrate => 3-Amino-2-oxopropyl phosphate. 2-Amino-3-oxo-4-phosphonooxybutyrate <=> 3-Amino-2-oxopropyl phosphate + CO2 (R07406, EC 1.1.1.262). Catalysed by 4-hydroxythreonine-4-phosphate dehydrogenase: pdxA.
- 3-Amino-2-oxopropyl phosphate => Pyridoxine phosphate. 3-Amino-2-oxopropyl phosphate + 1-Deoxy-D-xylulose 5-phosphate <=> Pyridoxine phosphate + Orthophosphate + 2 H2O (R05838, EC 2.6.99.2). Catalysed by pyridoxine 5-phosphate synthase: H9L15_05255.
- Carbamoyl phosphate => N-Carbamoyl-L-aspartate. Carbamoyl phosphate + L-Aspartate <=> Orthophosphate + N-Carbamoyl-L-aspartate (R01397, EC 2.1.3.2). Catalysed by aspartate carbamoyltransferase catalytic subunit: H9L15_09995.
- Orotate + 5-Phospho-alpha-D-ribose 1-diphosphate => Orotidine 5'-phosphate. Orotidine 5'-phosphate + Diphosphate <=> Orotate + 5-Phospho-alpha-D-ribose 1-diphosphate (R01870, EC 2.4.2.10). Catalysed by orotate phosphoribosyltransferase: H9L15_05260.
- Orotidine 5'-phosphate => UMP. Orotidine 5'-phosphate <=> UMP + CO2 (R00965, EC 4.1.1.23). Catalysed by orotidine-5'-phosphate decarboxylase: pyrF (H9L15_13540).
- Pimeloyl-[acyl-carrier protein] => 8-Amino-7-oxononanoate. Pimeloyl-[acyl-carrier protein] + L-Alanine <=> 8-Amino-7-oxononanoate + Acyl-carrier protein + CO2 (R10124, EC 2.3.1.47). Catalysed by 8-amino-7-oxononanoate synthase: H9L15_15325.
- Pimeloyl-CoA => 8-Amino-7-oxononanoate. Pimeloyl-CoA + L-Alanine <=> 8-Amino-7-oxononanoate + CoA + CO2 (R03210, EC 2.3.1.47). Catalysed by 8-amino-7-oxononanoate synthase: H9L15_15325.
- L-Aspartate => Iminoaspartate. L-Aspartate + Oxygen <=> Iminoaspartate + Hydrogen peroxide (R00481, EC 1.4.3.16). Catalysed by L-aspartate oxidase: nadB (H9L15_06485).
- Iminoaspartate => Quinolinate. Quinolinate + 2 H2O + Orthophosphate <=> Iminoaspartate + Glycerone phosphate (R04292, EC 2.5.1.72). Catalysed by quinolinate synthase: nadA (H9L15_13785).
- GTP => (8S)-3',8-Cyclo-7,8-dihydroguanosine 5'-triphosphate. GTP + S-Adenosyl-L-methionine + Reduced acceptor <=> (8S)-3',8-Cyclo-7,8-dihydroguanosine 5'-triphosphate + 5'-Deoxyadenosine + L-Methionine + Acceptor (R09394, EC 4.1.99.22). Catalysed by GTP 3',8-cyclase: moaA (H9L15_12735).
- Heme => Heme O. Heme + H2O + trans,trans-Farnesyl diphosphate <=> Heme O + Diphosphate (R07411, EC 2.5.1.141). Catalysed by heme o synthase: H9L15_05290.
- GTP => 7,8-Dihydroneopterin 3'-triphosphate. GTP + H2O <=> 7,8-Dihydroneopterin 3'-triphosphate + Formate (R00424, EC 3.5.4.16). Catalysed by GTP cyclohydrolase IA: folE.
- 4-Methyl-5-(2-phosphooxyethyl)thiazole + 4-Amino-5-hydroxymethyl-2-methylpyrimidine diphosphate => Thiamin monophosphate. 4-Amino-5-hydroxymethyl-2-methylpyrimidine diphosphate + 4-Methyl-5-(2-phosphooxyethyl)thiazole <=> Diphosphate + Thiamin monophosphate (R03223, EC 2.5.1.3). Catalysed by thiamine-phosphate pyrophosphorylase: H9L15_06340, thiE.
- NAD+ => NADP+. ATP + NAD+ <=> ADP + NADP+ (R00104, EC 2.7.1.23). Catalysed by NAD+ kinase: H9L15_11030.
- Dihydrofolate <=> Folate. Dihydrofolate + NAD+ <=> Folate + NADH + H+ (R02235, EC 1.5.1.3). Catalysed by dihydrofolate reductase: H9L15_02405.
- Folate => Tetrahydrofolate. Tetrahydrofolate + 2 NAD+ <=> Folate + 2 NADH + 2 H+ (R00937, EC 1.5.1.3). Catalysed by dihydrofolate reductase: H9L15_02405.
- Tetrahydrofolate <=> THF-L-glutamate. ATP + Tetrahydrofolate + L-Glutamate <=> ADP + Orthophosphate + THF-L-glutamate (R00942, EC 6.3.2.17). Catalysed by dihydrofolate synthase / folylpolyglutamate synthase: H9L15_13550.
- Folate => Tetrahydrofolate. Tetrahydrofolate + 2 NADP+ <=> Folate + 2 NADPH + 2 H+ (R00940, EC 1.5.1.3). Catalysed by dihydrofolate reductase: H9L15_02405.
- Dihydrofolate <=> Folate. Dihydrofolate + NADP+ <=> Folate + NADPH + H+ (R02236, EC 1.5.1.3). Catalysed by dihydrofolate reductase: H9L15_02405.
- 4-Amino-5-hydroxymethyl-2-methylpyrimidine => 4-Amino-2-methyl-5-(phosphooxymethyl)pyrimidine. ATP + 4-Amino-5-hydroxymethyl-2-methylpyrimidine <=> ADP + 4-Amino-2-methyl-5-(phosphooxymethyl)pyrimidine (R03471, EC 2.7.1.49). Catalysed by hydroxymethylpyrimidine/phosphomethylpyrimidine kinase: thiD.
- Enzyme N6-(dihydrolipoyl)lysine <=> Enzyme N6-(lipoyl)lysine. Enzyme N6-(dihydrolipoyl)lysine + NAD+ <=> Enzyme N6-(lipoyl)lysine + NADH + H+ (R07618, EC 1.8.1.4). Catalysed by dihydrolipoyl dehydrogenase: lpdA (H9L15_02600).
- Cob(I)alamin => Cobamide coenzyme. ATP + Cob(I)alamin <=> Triphosphate + Cobamide coenzyme (R01492, EC 2.5.1.17). Catalysed by cob(I)alamin adenosyltransferase: H9L15_06830.
- 7,8-Dihydrobiopterin => Tetrahydrobiopterin. Tetrahydrobiopterin + NADP+ <=> 7,8-Dihydrobiopterin + NADPH + H+ (R11765, EC 1.5.1.3). Catalysed by dihydrofolate reductase: H9L15_02405.
- THF-polyglutamate <=> THF-polyglutamate. ATP + THF-polyglutamate(n) + L-Glutamate <=> ADP + Orthophosphate + THF-polyglutamate(n+1) (R04241, EC 6.3.2.17). Catalysed by dihydrofolate synthase / folylpolyglutamate synthase: H9L15_13550.

Name of this pathway: Biosynthesis of cofactors - Sphingomonas daechungensis
KEGG pathway sdh01240
Class: Pathway map

[Modules complete in this genome]
- Glutathione biosynthesis, glutamate => glutathione (M00118)
